Glutamate metabolism in Streptococcus mitis NCTC 12261
Subsystem of AGORA2 Streptococcus mitis NCTC 12261, a genome-scale metabolic model of Streptococcus mitis NCTC 12261, version 2.01. It holds 8 reactions and 8 genes.

reaction | equation | compartment | EC | gene rule | PMID
GLUR: glutamate racemase | D-Glutamate ⇌ L-glutamate | cytosol | 5.1.1.3 | 246201.6.466.peg | -
ALATA_L: L-Alanine Transaminase | 2-Oxoglutarate + L-alanine ⇌ L-glutamate + Pyruvate | cytosol | 2.6.1.2 | 246201.6.541.peg | -
GLNS: Glutamine Synthetase | ATP + L-glutamate + Ammonium → ADP + L-glutamine + H+ + phosphate | cytosol | 6.3.1.2 | 246201.6.489_18.peg | -
GLUOX: L-Glutamate:NADP+ oxidoreductase (transaminating) | 2 L-glutamate + NADP+ ⇌ 2-Oxoglutarate + L-glutamine + H+ + NADPH | cytosol | 1.4.1.13 | g.510.peg.919 and unknown gene | -
GLUDy: glutamate dehydrogenase (NADP) | L-glutamate + H2O + NADP+ ⇌ 2-Oxoglutarate + H+ + NADPH + Ammonium | cytosol | 1.4.1.4 | 246201.6.3_8.peg | -
GLUSx: glutamate synthase (NADH2) | 2-Oxoglutarate + L-glutamine + H+ + NADH → 2 L-glutamate + NAD+ | cytosol | 1.4.1.13 | 246201.6.561_2.peg | -
GLUDC: Glutamate Decarboxylase | L-glutamate + H+ → 4-Aminobutanoate + CO2 | cytosol | 4.1.1.15 | g.510.peg.322 | -
GLUSy: glutamate synthase (NADPH) | 2-Oxoglutarate + L-glutamine + H+ + NADPH → 2 L-glutamate + NADP+ | cytosol | 1.4.1.13 | 246201.1.peg.179 | -